One subsystem of Path2Models BMID000000141785, a genome-scale metabolic model of Arthrobacter sp. (strain FB24): 1 reaction and 1 gene.
The model assigns no subsystems; reactions are grouped by the KEGG pathway of their KEGG reaction, so a group may be only a fragment of its pathway. Arrows are two-way because the pipeline did not curate directions.

1. delta2-isopentenyl-diphosphate:tRNA isopentenyltransferase, EC 2.5.1.75, 2.5.1.8
   Dimethylallyl diphosphate + polynucleotide <-> diphosphate(3-) + tRNA containing 6-isopentenyladenosine  (intracellular)
   Genes: Arth_1463

Subsystem: Zeatin biosynthesis